Path2Models BMID000000142354: Tryptophan metabolism
Organism: Bacillus thuringiensis Bt407
19 reactions and 21 genes.
The model assigns no subsystems; reactions are grouped by the KEGG pathway of their KEGG reaction, so a group may be only a fragment of its pathway. Arrows are two-way because the pipeline did not curate directions.

reaction | equation | compartment | EC | gene rule | PMID
(S)-3-Hydroxybutanoyl-CoA hydro-lyase | H2O + crotonoyl-CoA(4-) <=> (S)-3-hydroxybutanoyl-CoA(4-) | intracellular | 4.2.1.-, 4.2.1.116, 4.2.1.17, 4.2.1.55 | BTB_c46720 | -
(S)-3-Hydroxybutanoyl-CoA:NAD+ oxidoreductase | H(+) + NADH(2-) + acetoacetyl-CoA(4-) <=> (S)-3-hydroxybutanoyl-CoA(4-) + NAD(+) | intracellular | 1.1.1.157, 1.1.1.211, 1.1.1.35 | BTB_c52320 or BTB_c55450 | -
2-oxoadipate dehydrogenase complex | CoA + 2-oxoadipate(2-) + NAD(+) <=> NADH(2-) + CO(2) + glutaryl-CoA(5-) | intracellular | 1.2.1.52, 1.2.4.2, 1.8.1.4, 2.3.1.61 | BTB_c13060 | -
3-(indol-3-yl)pyruvate carboxy-lyase [(2-indol-3-yl)acetaldehyde-forming] | H(+) + 3-(indol-3-yl)pyruvate <=> CO(2) + indole-3-acetaldehyde | intracellular | 4.1.1.43, 4.1.1.74 | BTB_c25110 | -
Tryptamine:oxygen oxidoreductase(deaminating) | H(+) + H2O + dioxygen + tryptaminium <=> H(+) + NH4(+) + hydrogen peroxide + indole-3-acetaldehyde | intracellular | 1.4.3.21, 1.4.3.22, 1.4.3.4 | BTB_c19930 or BTB_c20850 | -
5-Hydroxykynurenamine:oxygen oxidoreductase(deaminating)(flavin-containing) | H2O + 5-hydroxykynurenamine + dioxygen <=> NH4(+) + H2O + hydrogen peroxide + quinoline-4,6-diol | intracellular | 1.4.3.4 | BTB_c19930 or BTB_c20850 | -
3-Hydroxykynurenamine:oxygen oxidoreductase(deaminating)(flavin-containing) | dioxygen + 3-Hydroxykynurenamine <=> NH4(+) + hydrogen peroxide + quinoline-4,8-diol | intracellular | 1.4.3.4 | BTB_c19930 or BTB_c20850 | -
5-Hydroxytryptamine:oxygen oxidoreductase(deaminating)(flavin-containing) | H(+) + H2O + serotonin + dioxygen <=> H(+) + (5-hydroxyindol-3-yl)acetaldehyde + NH4(+) + hydrogen peroxide | intracellular | 1.4.3.21, 1.4.3.22, 1.4.3.4 | BTB_c19930 or BTB_c20850 | -
Indole-3-acetamide amidohydrolase | H2O + indole-3-acetamide <=> NH4(+) + indole-3-acetate | intracellular | 3.5.1.4 | BTB_c19900 or BTB_c21270 or BTB_c26490 | -
Acetyl-CoA:acetyl-CoA C-acetyltransferase | CoA + acetoacetyl-CoA(4-) <=> 2 acetyl-CoA(4-) | intracellular | 2.3.1.16, 2.3.1.9 | BTB_c37060 or BTB_c41580 or BTB_c55460 | -
R02670 | 2 H(+) + 2 hydrogen peroxide + 2 superoxide + Cinnavalininate <=> 2 3-hydroxyanthranilate + 4 dioxygen | intracellular | 1.11.1.21, 1.11.1.6 | BTB_c09310 or BTB_c12080 or BTB_c31320 or BTB_c49330 | -
3-Hydroxy-L-kynurenine hydrolase | H2O + 3-hydroxy-L-kynurenine zwitterion <=> H(+) + L-alanine zwitterion + 3-hydroxyanthranilate | intracellular | 3.7.1.3 | BTB_c28740 | -
Formylkynurenine hydrolase | H(+) + N-formylanthranilate + L-alanine zwitterion <=> N-formyl-L-kynurenine zwitterion + H2O | intracellular | 3.7.1.3 | BTB_c28740 | -
N-Formyl-L-kynurenine amidohydrolase | H(+) + L-kynurenine zwitterion + formate <=> N-formyl-L-kynurenine zwitterion + H2O | intracellular | 3.5.1.9 | BTB_c28730 | -
L-tryptophan:oxygen 2,3-oxidoreductase (decyclizing) | dioxygen + L-tryptophan zwitterion <=> N-formyl-L-kynurenine zwitterion | intracellular | 1.13.11.11, 1.13.11.52 | BTB_c28720 | -
L-Kynurenine hydrolase | H2O + L-kynurenine zwitterion <=> H(+) + anthranilate + L-alanine zwitterion | intracellular | 3.7.1.3 | BTB_c28740 | -
N-Formylanthranilate amidohydrolase | H2O + N-formylanthranilate <=> H(+) + anthranilate + formate | intracellular | 3.5.1.9 | BTB_c28730 | -
Aryl-formylamine amidohydrolase | H2O + 5-hydroxy-N-formylkynurenine <=> H(+) + 5-hydroxy-L-kynurenine + formate | intracellular | 3.5.1.9 | BTB_c28730 | -
substrate,reduced-flaboprotein:oxygen oxidoreductase (RH-hydroxylating or -epoxidizing) | H2O + an oxidized flavoprotein + 6-hydroxymelatonin <=> melatonin + a reduced flavoprotein + dioxygen | intracellular | 1.14.14.1 | BTB_c32980 | -

Genes: BTB_c52320, BTB_c55450, BTB_c46720, BTB_c37060, BTB_c41580, BTB_c55460, BTB_c09310, BTB_c12080, BTB_c31320, BTB_c49330, BTB_c25110, BTB_c32980, BTB_c19930, BTB_c20850, BTB_c28730, BTB_c13060, BTB_c28740, BTB_c28720, BTB_c19900, BTB_c21270, BTB_c26490